Prokaryote_Universal (emmamglass/reconstructor): Valine, leucine and isoleucine degradation
Organism: an organism or community that the file does not name
88 reactions.
The model file names no subsystems; reactions are grouped by the subsystem or pathway that their identifiers have in BiGG, VMH, KEGG or MetaCyc, so a group may be only a fragment of its pathway.

1. (R)-Methylmalonyl-Coa Coa-Carbonylmutase, EC 5.4.99.2
   L-methylmalonyl-CoA <=> Succinyl-CoA  (cytosol)

2. (R)-Methylmalonyl-Coa Coa-Carbonylmutase, EC 5.4.99.2
   L-methylmalonyl-CoA <=> Succinyl-CoA  (cytosol)

3. L-leucine:NAD+ oxidoreductase(deaminating), EC 1.4.1.9
   H2O + NAD + L-Leucine <=> NADH + NH3 + H+ + 4MOP  (cytosol)

4. L-Leucine:2-oxoglutarate aminotransferase, EC 2.6.1.42, 2.6.1.6, 2.6.1.67
   2-Oxoglutarate + L-Leucine <=> L-Glutamate + 4MOP  (cytosol)

5. L-Valine:2-oxoglutarate aminotransferase, EC 2.6.1.42, 2.6.1.6
   2-Oxoglutarate + L-Valine <=> L-Glutamate + 3-Methyl-2-oxobutanoate  (cytosol)

6. L-Isoleucine:2-oxoglutarate aminotransferase, EC 2.6.1.42
   2-Oxoglutarate + L-Isoleucine <=> L-Glutamate + 3MOP  (cytosol)

7. L-3-Amino-isobutanoate:2-oxoglutarate aminotransferase, EC 2.6.1.22
   2-Oxoglutarate + L-3-Amino-isobutyrate <=> L-Glutamate + 3-Oxo-2-methylpropanoate  (cytosol)

8. Isoleucine Transaminase, EC 2.6.1.42
   2-Oxoglutarate + L-Isoleucine <=> L-Glutamate + 3MOP  (cytosol)

9. Branched-Chain-Amino-Acid Transaminase, EC 2.6.1.42, 2.6.1.6, 2.6.1.67
   2-Oxoglutarate + L-Leucine <=> L-Glutamate + 4MOP  (cytosol)

10. Valine Transaminase, EC 2.6.1.42, 2.6.1.6
   2-Oxoglutarate + L-Valine <=> L-Glutamate + 3-Methyl-2-oxobutanoate  (cytosol)

11. Isoleucine Transaminase, EC 2.6.1.42
   2-Oxoglutarate + L-Isoleucine <=> L-Glutamate + 3MOP  (cytosol)

12. Branched-Chain-Amino-Acid Transaminase, EC 2.6.1.42, 2.6.1.6, 2.6.1.67
   2-Oxoglutarate + L-Leucine <=> L-Glutamate + 4MOP  (cytosol)

13. Valine Transaminase, EC 2.6.1.42, 2.6.1.6
   2-Oxoglutarate + L-Valine <=> L-Glutamate + 3-Methyl-2-oxobutanoate  (cytosol)

14. Isoleucine Transaminase, EC 2.6.1.42
   2-Oxoglutarate + L-Isoleucine <=> L-Glutamate + 3MOP  (cytosol)

15. BRANCHED-CHAINAMINOTRANSFERLEU-RXN, EC 2.6.1.42, 2.6.1.6, 2.6.1.67
   2-Oxoglutarate + L-Leucine <=> L-Glutamate + 4MOP  (cytosol)

16. Valine Transaminase, EC 2.6.1.42, 2.6.1.6
   2-Oxoglutarate + L-Valine <=> L-Glutamate + 3-Methyl-2-oxobutanoate  (cytosol)

17. L-3-Amino-Isobutanoate:2-Oxoglutarate Aminotransferase, EC 2.6.1.22
   2-Oxoglutarate + L-3-Amino-isobutyrate <=> L-Glutamate + (2S)-2-methyl-3-oxopropanoate  (cytosol)

18. (S)-Methylmalonate semialdehyde:NAD+ oxidoreductase (CoA-propanoylating), EC 1.2.1.27
   NAD + CoA + (2S)-2-methyl-3-oxopropanoate <=> NADH + CO2 + Propionyl-CoA  (cytosol)

19. Acetyl-Coa:Propanoyl-Coa 2-C-Acetyltransferase, EC 2.3.1.16, 2.3.1.9
   Acetyl-CoA + Propionyl-CoA <=> CoA + 2-Methylacetoacetyl-CoA  (cytosol)

20. (2S,3S)-3-hydroxy-2-methylbutanoyl-CoA:NAD+ oxidoreductase, EC 1.1.1.178, 1.1.1.35
   NAD + 2-methyl-3-hydroxy-butyryl-CoA <=> NADH + H+ + 2-Methylacetoacetyl-CoA  (cytosol)

21. 2-Methylacetoacetyl-Coa Thiolase, EC 2.3.1.16, 2.3.1.9
   CoA + 2-Methylacetoacetyl-CoA <=> Acetyl-CoA + Propionyl-CoA  (cytosol)

22. Acetyl-Coa C-Acyltransferase, EC 2.3.1.16, 2.3.1.9
   CoA + 2-Methylacetoacetyl-CoA <=> Acetyl-CoA + Propionyl-CoA  (cytosol)

23. Propanoyl-CoA:carbon-dioxide ligase (ADP-forming), EC 6.4.1.3
   ATP + Propionyl-CoA + H2CO3 => ADP + Phosphate + H+ + D-methylmalonyl-CoA  (cytosol)

24. Methylmalonyl-Coa Epimerase, EC 5.1.99.1
   L-methylmalonyl-CoA <=> D-methylmalonyl-CoA  (cytosol)

25. Propionyl-Coa Carboxylase, EC 6.4.1.3
   ATP + Propionyl-CoA + H2CO3 => ADP + Phosphate + H+ + D-methylmalonyl-CoA  (cytosol)

26. Methylmalonate-Semialdehyde Dehydrogenase (Acylating), EC 1.2.1.27
   NAD + CoA + (2S)-2-methyl-3-oxopropanoate <=> NADH + CO2 + Propionyl-CoA  (cytosol)

27. 3-Hydroxy-2-Methylbutyryl-Coa Dehydrogenase, EC 1.1.1.178, 1.1.1.35
   NAD + 2-methyl-3-hydroxy-butyryl-CoA <=> NADH + H+ + 2-Methylacetoacetyl-CoA  (cytosol)

28. (2S,3S)-3-hydroxy-2-methylbutanoyl-CoA:NAD+ oxidoreductase, EC 1.1.1.178, 1.1.1.35
   NAD + 2-methyl-3-hydroxy-butyryl-CoA <=> NADH + H+ + 2-Methylacetoacetyl-CoA  (cytosol)

29. 3-Hydroxy-2-methylpropanoate:NAD+ oxidoreductase, EC 1.1.1.31, 1.1.1.35
   NAD + (2R)-3-hydroxy-2-methylpropanoate <=> NADH + H+ + (2S)-2-methyl-3-oxopropanoate  (cytosol)

30. aldehyde dehydrogenase (NAD+)
   H2O + NAD + (2S)-2-methyl-3-oxopropanoate <=> NADH + 2 H+ + Methylmalonate  (cytosol)

31. (S)-Methylmalonate semialdehyde:NAD+ oxidoreductase, EC 1.2.1.3
   H2O + NAD + 3-Oxo-2-methylpropanoate <=> NADH + 2 H+ + Methylmalonate  (cytosol)

32. (S)-Methylmalonate semialdehyde:NAD+ oxidoreductase, EC 1.2.1.3
   H2O + NAD + 3-Oxo-2-methylpropanoate <=> NADH + 2 H+ + Methylmalonate  (cytosol)

33. (S)-Methylmalonate semialdehyde:NAD+ oxidoreductase, EC 1.2.1.3
   H2O + NAD + 3-Oxo-2-methylpropanoate <=> NADH + 2 H+ + Methylmalonate  (cytosol)

34. (S)-Methylmalonate semialdehyde:NAD+ oxidoreductase, EC 1.2.1.3
   H2O + NAD + 3-Oxo-2-methylpropanoate <=> NADH + 2 H+ + Methylmalonate  (cytosol)

35. 3-Hydroxy-2-methylpropanoate:NAD+ oxidoreductase, EC 1.1.1.31, 1.1.1.35
   NAD + (2R)-3-hydroxy-2-methylpropanoate <=> NADH + H+ + (2S)-2-methyl-3-oxopropanoate  (cytosol)

36. (S)-Methylmalonate Semialdehyde:Oxygen Oxidoreductase
   H2O + O2 + (2S)-2-methyl-3-oxopropanoate => H2O2 + H+ + Methylmalonate  (cytosol)

37. L-Alanine:3-Oxopropanoate Aminotransferase
   L-Alanine + (2S)-2-methyl-3-oxopropanoate <=> Pyruvate + L-3-Amino-isobutyrate  (cytosol)

38. L-Alanine:3-oxopropanoate aminotransferase, EC 2.6.1.18
   L-Alanine + 3-Oxo-2-methylpropanoate <=> Pyruvate + L-3-Amino-isobutyrate  (cytosol)

39. L-Valine:NAD+ oxidoreductase(deaminating), EC 1.4.1.-, 1.4.1.23, 1.4.1.9
   H2O + NAD + L-Valine <=> NADH + NH3 + H+ + 3-Methyl-2-oxobutanoate  (cytosol)

40. rxn07430, EC 1.2.4.4
   TPP + H+ + 3-Methyl-2-oxobutanoate <=> CO2 + 2-Methyl-1-hydroxypropyl-TPP  (cytosol)

41. rxn07431, EC 1.2.4.4
   Lipoamide + 2-Methyl-1-hydroxypropyl-TPP <=> TPP + S-(2-Methylpropionyl)-dihydrolipoamide  (cytosol)

42. rxn07432, EC 1.2.4.4
   TPP + H+ + 4MOP <=> CO2 + 3-Methyl-1-hydroxybutyl-TPP  (cytosol)

43. 3-methyl-2-oxobutanoate dehydrogenase, 4-Methyl-2-oxopentanoate transforming, EC 1.2.4.4
   TPP + H+ + 4MOP <=> CO2 + 3-Methyl-1-hydroxybutyl-TPP  (cytosol)

44. rxn39827_c
   3-Methyl-1-hydroxybutyl-TPP + Enzyme N6-(lipoyl)lysine <=> TPP + S-(3-Methylbutanoyl)-dihydrolipoamide-E  (cytosol)

45. rxn07434, EC 1.2.4.4
   TPP + H+ + 3MOP <=> CO2 + 2-Methyl-1-hydroxybutyl-TPP  (cytosol)

46. 3-methyl-2-oxobutanoate dehydrogenase, 3-Methyl-2-oxopentanoate transforming, EC 1.2.4.4
   TPP + H+ + 3MOP <=> CO2 + 2-Methyl-1-hydroxybutyl-TPP  (cytosol)

47. rxn39828_c
   2-Methyl-1-hydroxybutyl-TPP + Enzyme N6-(lipoyl)lysine <=> TPP + S-(2-Methylbutanoyl)-dihydrolipoamide-E  (cytosol)

48. 3-methyl-2-oxobutanoate dehydrogenase, EC 1.2.4.4
   TPP + H+ + 3-Methyl-2-oxobutanoate <=> CO2 + 2-Methyl-1-hydroxypropyl-TPP  (cytosol)

49. 3-methyl-2-oxobutanoate dehydrogenase, 2-Methyl-1-hydroxypropyl-ThPP transforming, EC 1.2.4.4
   Lipoamide + 2-Methyl-1-hydroxypropyl-TPP <=> TPP + S-(2-Methylpropionyl)-dihydrolipoamide  (cytosol)

50. rxn39826_c
   2-Methyl-1-hydroxypropyl-TPP + Enzyme N6-(lipoyl)lysine <=> TPP + Enzyme N6-(S-[2-methylpropanoyl]dihydrolipoyl)lysine  (cytosol)

51. 2-Methylpropanoyl-Coa:Enzyme N6-(Dihydrolipoyl)Lysine S-(2-Methylpropanoyl)Transferase
   Isobutyryl-CoA + Dihydrolipoamide-E <=> CoA + Enzyme N6-(S-[2-methylpropanoyl]dihydrolipoyl)lysine  (cytosol)

52. 2-Methylpropanoyl-Coa:Enzyme N6-(Dihydrolipoyl)Lysine S-(2-Methylpropanoyl)Transferase, EC 2.3.1.168
   Dihydrolipoamide + Isobutyryl-CoA <=> CoA + S-(2-Methylpropionyl)-dihydrolipoamide  (cytosol)

53. Branched Chain Alpha-Keto Acid Dehydrogenase E2 Subunit (Din3), EC 2.3.1.168
   CoA + S-(2-Methylpropionyl)-dihydrolipoamide <=> Dihydrolipoamide + Isobutyryl-CoA  (cytosol)

54. Dihydrolipoyllysine-Residue (2-Methylpropanoyl)Transferase, Isobutyryl-Coa Forming, EC 2.3.1.168
   CoA + S-(2-Methylpropionyl)-dihydrolipoamide <=> Dihydrolipoamide + Isobutyryl-CoA  (cytosol)

55. 3-Methyl-2-Oxobutanoate:Ferredoxin Oxidoreductase (Decarboxylating;Coa-2-Methylpropanoylating), EC 1.2.7.7
   CoA + 3-Methyl-2-oxobutanoate + 2 Oxidizedferredoxin <=> CO2 + H+ + Isobutyryl-CoA + 2 Reducedferredoxin  (cytosol)

56. (S)-3-Methyl-2-Oxopentanoate:Ferredoxin Oxidoreductase (Decarboxylating; Coa-2-Methylbutanoylating), EC 1.2.7.7
   CoA + 3MOP + 2 Oxidizedferredoxin <=> CO2 + H+ + 2-Methylbutyryl-CoA + 2 Reducedferredoxin  (cytosol)

57. 4-Methyl-2-Oxopentanoate:Ferredoxin Oxidoreductase (Decarboxylating; Coa-3-Methylbutanoylating), EC 1.2.7.7
   CoA + 4MOP + 2 Oxidizedferredoxin <=> CO2 + H+ + Isovaleryl-CoA + 2 Reducedferredoxin  (cytosol)

58. 3-Methylbutanoyl-CoA:(acceptor) 2,3-oxidoreductase, EC 1.3.8.4, 1.3.99.10, 1.3.99.3
   FAD + Isovaleryl-CoA <=> FADH2 + Dimethylacryloyl-CoA  (cytosol)

59. 3-Hydroxyisopentyl-CoA hydro-lyase, EC 4.2.1.17
   3-Hydroxyisovaleryl-CoA <=> H2O + Dimethylacryloyl-CoA  (cytosol)

60. 3-Methylcrotonoyl-CoA:carbon-dioxide ligase (ADP-forming), EC 6.4.1.4
   ATP + H2CO3 + Dimethylacryloyl-CoA => ADP + Phosphate + H+ + 3-Methylglutaconyl-CoA  (cytosol)

61. (S)-3-Hydroxy-3-Methylglutaryl-Coa Hydro-Lyase (Trans-3-Methylglutaconyl-Coa-Forming), EC 4.2.1.18
   HMG-CoA <=> H2O + 3-Methylglutaconyl-CoA  (cytosol)

62. Methylglutaconyl-Coa Hydratase, EC 4.2.1.18
   HMG-CoA <=> H2O + 3-Methylglutaconyl-CoA  (cytosol)

63. (S)-3-Hydroxy-3-methylglutaryl-CoA hydro-lyase, EC 4.2.1.18
   HMG-CoA <=> H2O + 3-Methylglutaconyl-CoA  (cytosol)

64. Methylglutaconyl-Coa Hydratase, EC 4.2.1.18
   HMG-CoA <=> H2O + 3-Methylglutaconyl-CoA  (cytosol)

65. Isovaleryl-Coa Dehydrogenase, EC 1.3.8.4, 1.3.99.10, 1.3.99.3
   FAD + Isovaleryl-CoA <=> FADH2 + Dimethylacryloyl-CoA  (cytosol)

66. Beta-Methylcrotonyl-Coa Carboxylase, EC 6.4.1.4
   ATP + H2CO3 + Dimethylacryloyl-CoA => ADP + Phosphate + H+ + 3-Methylglutaconyl-CoA  (cytosol)

67. Enoyl-Coa Hydratase, 3-Hydroxyisovaleryl-Coa Forming, EC 4.2.1.17
   H2O + Dimethylacryloyl-CoA <=> 3-Hydroxyisovaleryl-CoA  (cytosol)

68. 3-Methylbutanoyl-Coa:Enzyme N6-(Dihydrolipoyl)Lysine S-(3-Methylbutanoyl)Transferase
   Isovaleryl-CoA + Dihydrolipoamide-E <=> CoA + S-(3-Methylbutanoyl)-dihydrolipoamide-E  (cytosol)

69. (S)-3-Methyl-2-Oxopentanoate:Ferredoxin Oxidoreductase (Decarboxylating; Coa-2-Methylbutanoylating)
   CoA + 3MOP + 2 Oxidizedferredoxin <=> CO2 + H+ + 2 Reducedferredoxin + (S)-2-Methylbutanoyl-CoA  (cytosol)

70. (S)-2-Methylbutanoyl-Coa:Enzyme N6-(Dihydrolipoyl)Lysine S-(2-Methylbutanoyl)Transferase
   Dihydrolipoamide-E + (S)-2-Methylbutanoyl-CoA <=> CoA + S-(2-Methylbutanoyl)-dihydrolipoamide-E  (cytosol)

71. Valine Dehydrogenase, EC 1.4.1.-, 1.4.1.23, 1.4.1.9
   H2O + NAD + L-Valine <=> NADH + NH3 + H+ + 3-Methyl-2-oxobutanoate  (cytosol)

72. L-leucine dehydrogenase, EC 1.4.1.9
   H2O + NAD + L-Leucine <=> NADH + NH3 + H+ + 4MOP  (cytosol)

73. (S)-Methylmalonate semialdehyde:oxygen oxidoreductase, EC 1.2.3.1
   H2O + O2 + 3-Oxo-2-methylpropanoate => H2O2 + H+ + Methylmalonate  (cytosol)

74. (S)-Methylmalonate semialdehyde:oxygen oxidoreductase, EC 1.2.3.1
   H2O + O2 + 3-Oxo-2-methylpropanoate => H2O2 + H+ + Methylmalonate  (cytosol)

75. (S)-Methylmalonate semialdehyde:oxygen oxidoreductase, EC 1.2.3.1
   H2O + O2 + 3-Oxo-2-methylpropanoate => H2O2 + H+ + Methylmalonate  (cytosol)

76. (S)-Methylmalonate semialdehyde:oxygen oxidoreductase, EC 1.2.3.1
   H2O + O2 + 3-Oxo-2-methylpropanoate => H2O2 + H+ + Methylmalonate  (cytosol)

77. (S)-Methylmalonate semialdehyde:oxygen oxidoreductase, EC 1.2.3.1
   H2O + O2 + 3-Oxo-2-methylpropanoate => H2O2 + H+ + Methylmalonate  (cytosol)

78. (2S)-alpha-Leucine 2,3-aminomutase, EC 5.4.3.7
   L-Leucine <=> L-beta-Leucine  (cytosol)

79. (3R)-beta-Leucine:NAD+ oxidoreductase(deaminating), EC 1.4.1.9
   H2O + NAD + L-beta-Leucine <=> NADH + NH3 + H+ + beta-Ketoisocaproate  (cytosol)

80. L-Isoleucine:oxygen oxidoreductase (deaminating), EC 1.4.3.2
   H2O + O2 + L-Isoleucine => NH3 + H2O2 + 3MOP  (cytosol)

81. (S)-3-Hydroxyisobutyryl-CoA hydro-lyase, EC 4.2.1.17
   H2O + Methacrylyl-CoA <=> (S)-3-Hydroxyisobutyryl-CoA  (cytosol)

82. (S)-3-Hydroxyisobutyryl-CoA hydrolase, EC 3.1.2.4
   H2O + (S)-3-Hydroxyisobutyryl-CoA => CoA + H+ + 3-Hydroxyisobutyrate  (cytosol)

83. (S)-3-Hydroxyisobutyryl-Coa Hydrolase
   H2O + (S)-3-Hydroxyisobutyryl-CoA => CoA + H+ + (2R)-3-hydroxy-2-methylpropanoate  (cytosol)

84. (2S,3S)-3-Hydroxy-2-methylbutanoyl-CoA hydro-liase, EC 4.2.1.17
   2-methyl-3-hydroxy-butyryl-CoA <=> H2O + Tiglyl-CoA  (cytosol)

85. Tiglyl-Coa Hydratase, EC 4.2.1.17
   2-methyl-3-hydroxy-butyryl-CoA <=> H2O + Tiglyl-CoA  (cytosol)

86. (2S,3S)-3-Hydroxy-2-methylbutanoyl-CoA hydro-liase, EC 4.2.1.17
   H2O + Tiglyl-CoA <=> 2-methyl-3-hydroxy-butyryl-CoA  (cytosol)

87. Enoyl-Coa Hydratase, EC 4.2.1.17
   H2O + Tiglyl-CoA <=> 2-methyl-3-hydroxy-butyryl-CoA  (cytosol)

88. Unsaturated Acyl-Coa Hydratase, EC 4.2.1.17
   2-methyl-3-hydroxy-butyryl-CoA <=> H2O + Tiglyl-CoA  (cytosol)